Cardiolipin Biosynthesis CL(10:0/12:0/i-15:0/a-17:0) (PW178543)

Organism: Homo sapiens
Category: Metabolic

Summary:
Cardiolipin (CL) is an important component of the inner mitochondrial membrane where it constitutes about 20% of the total lipid composition. It is essential for the optimal function of numerous enzymes that are involved in mitochondrial energy metabolism (Wikipedia). Cardiolipin biosynthesis occurs mainly in the mitochondria, but there also exists an alternative synthesis route for CDP-diacylglycerol that takes place in the endoplasmic reticulum. This second route may supplement this pathway. All membrane-localized enzymes are coloured dark green in the image. First, dihydroxyacetone phosphate (or glycerone phosphate) from glycolysis is used by the cytosolic enzyme glycerol-3-phosphate dehydrogenase [NAD(+)] to synthesize sn-glycerol 3-phosphate. Second, the mitochondrial outer membrane enzyme glycerol-3-phosphate acyltransferase esterifies an acyl-group to the sn-1 position of sn-glycerol 3-phosphate to form 1-acyl-sn-glycerol 3-phosphate (lysophosphatidic acid or LPA). Third, the enzyme 1-acyl-sn-glycerol-3-phosphate acyltransferase converts LPA into phosphatidic acid (PA or 1,2-diacyl-sn-glycerol 3-phosphate) by esterifying an acyl-group to the sn-2 position of the glycerol backbone. PA is then transferred to the inner mitochondrial membrane to continue cardiolipin synthesis. Fourth, magnesium-dependent phosphatidate cytidylyltransferase catalyzes the conversion of PA into CDP-diacylglycerol. Fifth, CDP-diacylglycerol--glycerol-3-phosphate 3-phosphatidyltransferase synthesizes phosphatidylglycerophosphate (PGP). Sixth, phosphatidylglycerophosphatase and protein-tyrosine phosphatase dephosphorylates PGP to form phosphatidylglycerol (PG). Last, cardiolipin synthase catalyzes the synthesis of cardiolipin by transferring a phosphatidyl group from a second CDP-diacylglycerol to PG. It requires a divalent metal cation cofactor.

Reactions among these elements:
1. Dihydroxyacetone phosphate + NADH => Glycerol 3-phosphate + NAD; catalyst: Glycerol-3-phosphate dehydrogenase [NAD(+)], cytoplasmic (GPD1)
2. Decanoyl-CoA + Glycerol 3-phosphate => Coenzyme A + LysoPA(10:0/0:0); catalyst: Glycerol-3-phosphate acyltransferase (GPAM), glycerol-3-phosphate acyltransferase
3. LysoPA(10:0/0:0) + Lauroyl-CoA => Coenzyme A + PA(10:0/12:0); catalyst: 1-Acyl-sn-glycerol-3-phosphate acyltransferase epsilon

Proteins:
Glycerol-3-phosphate dehydrogenase [NAD(+)], cytoplasmic (GPD1, P21695); 1-Acyl-sn-glycerol-3-phosphate acyltransferase epsilon (AGPAT5, Q9NUQ2); Phosphatidate cytidylyltransferase 2 (CDS2, O95674); CDP-diacylglycerol--glycerol-3-phosphate 3-phosphatidyltransferase, mitochondrial (PGS1, Q32NB8); Phosphatidylglycerophosphatase and protein-tyrosine phosphatase 1 (PTPMT1, Q8WUK0); Cardiolipin synthase (CRLS1, Q9UJA2); Glycerol-3-phosphate acyltransferase

Genes in the diagram:
GPAM

Metabolites:
CDP-DG(10:0/12:0); CDP-DG(i-15:0/a-17:0); Coenzyme A; Cytidine monophosphate; Cytidine triphosphate; Decanoyl-CoA; Dihydroxyacetone phosphate; Glycerol 3-phosphate; Hydrogen Ion; Lauroyl-CoA; LysoPA(10:0/0:0); NAD; NADH; PA(10:0/12:0); PG(16:0/16:0); PGP(10:0/12:0); Phosphate; Pyrophosphate; Water

References:
PMID 16678169, PMID 21173190, PMID 22409430, PMID 16460752